# Efferocytosis - Methylorubrum extorquens PA1
KEGG pathway mex04148
Organism: Methylorubrum extorquens PA1 (Prokaryotes > Bacteria > Alphaproteobacteria > Methylorubrum)
Projected from a reference pathway through KEGG orthologs, so not all of it need apply to this organism.
Class: Cellular Processes > Transport and catabolism

Genes:
Mext_0544: arginase [K01476; EC 3.5.3.1]
Mext_0993: Ornithine decarboxylase [K01581; EC 4.1.1.17]
Mext_2045: Orn/DAP/Arg decarboxylase 2 [K01581; EC 4.1.1.17]
Mext_2542: ubiquinol-cytochrome c reductase, iron-sulfur subunit [K00411; EC 7.1.1.8]
